A KEGG organism pathway
Organism: Synechococcus sp. SynAce01 (Prokaryotes > Bacteria > Cyanobacteriota > Synechococcus)
Genes are placed on KEGG's reference pathway by orthology. The organism may not use every step.

Reactions:
* 2,5-Dichloro-carboxymethylenebut-2-en-4-olide => 2,5-Dichloro-4-oxohex-2-enedioate. 2,5-Dichloro-carboxymethylenebut-2-en-4-olide + H2O <=> 2,5-Dichloro-4-oxohex-2-enedioate (R06835, EC 3.1.1.45). Catalysed by carboxymethylenebutenolidase: BM449_12345.
* cis-2-Chloro-4-carboxymethylenebut-2-en-1,4-olide => 2-Chloromaleylacetate. cis-2-Chloro-4-carboxymethylenebut-2-en-1,4-olide + H2O <=> 2-Chloromaleylacetate (R05511, EC 3.1.1.45). Catalysed by carboxymethylenebutenolidase: BM449_12345.
* trans-4-Carboxymethylenebut-2-en-4-olide => 2-Maleylacetate. trans-4-Carboxymethylenebut-2-en-4-olide + H2O <=> 2-Maleylacetate (R06838, EC 3.1.1.45). Catalysed by carboxymethylenebutenolidase: BM449_12345.
* cis-4-Carboxymethylenebut-2-en-4-olide => 2-Maleylacetate. cis-4-Carboxymethylenebut-2-en-4-olide + H2O <=> 2-Maleylacetate (R03893, EC 3.1.1.45). Catalysed by carboxymethylenebutenolidase: BM449_12345.
* Protoanemonin => cis-Acetylacrylate. Protoanemonin + H2O <=> cis-Acetylacrylate (R05510, EC 3.1.1.45). Catalysed by carboxymethylenebutenolidase: BM449_12345.
* 2,3,5-Trichlorodienelactone => 2,3,5-Trichloromaleylacetate. 2,3,5-Trichlorodienelactone + H2O <=> 2,3,5-Trichloromaleylacetate (R09136, EC 3.1.1.45). Catalysed by carboxymethylenebutenolidase: BM449_12345.

This pathway is Chlorocyclohexane and chlorobenzene degradation - Synechococcus sp. SynAce01.
KEGG pathway syny00361
Class: Metabolism > Xenobiotics biodegradation and metabolism
